Cardiolipin Biosynthesis CL(18:2(9Z,12Z)/18:2(9Z,12Z)/22:5(7Z,10Z,13Z,16Z,19Z)/18:0) (SMP0094905, PW095926)

Organism: Rattus norvegicus
Category: Metabolic

Description:
Cardiolipin (CL) is an important component of the inner mitochondrial membrane where it constitutes about 20% of the total lipid composition. It is essential for the optimal function of numerous enzymes that are involved in mitochondrial energy metabolism (Wikipedia). Cardiolipin biosynthesis occurs mainly in the mitochondria, but there also exists an alternative synthesis route for CDP-diacylglycerol that takes place in the endoplasmic reticulum. This second route may supplement this pathway. All membrane-localized enzymes are coloured dark green in the image. First, dihydroxyacetone phosphate (or glycerone phosphate) from glycolysis is used by the cytosolic enzyme glycerol-3-phosphate dehydrogenase [NAD(+)] to synthesize sn-glycerol 3-phosphate. Second, the mitochondrial outer membrane enzyme glycerol-3-phosphate acyltransferase esterifies an acyl-group to the sn-1 position of sn-glycerol 3-phosphate to form 1-acyl-sn-glycerol 3-phosphate (lysophosphatidic acid or LPA). Third, the enzyme 1-acyl-sn-glycerol-3-phosphate acyltransferase converts LPA into phosphatidic acid (PA or 1,2-diacyl-sn-glycerol 3-phosphate) by esterifying an acyl-group to the sn-2 position of the glycerol backbone. PA is then transferred to the inner mitochondrial membrane to continue cardiolipin synthesis. Fourth, magnesium-dependent phosphatidate cytidylyltransferase catalyzes the conversion of PA into CDP-diacylglycerol. Fifth, CDP-diacylglycerol--glycerol-3-phosphate 3-phosphatidyltransferase synthesizes phosphatidylglycerophosphate (PGP). Sixth, phosphatidylglycerophosphatase and protein-tyrosine phosphatase dephosphorylates PGP to form phosphatidylglycerol (PG). Last, cardiolipin synthase catalyzes the synthesis of cardiolipin by transferring a phosphatidyl group from a second CDP-diacylglycerol to PG. It requires a divalent metal cation cofactor.

Proteins:
Phosphatidate cytidylyltransferase (Cds2, G3V8W2); Phosphatidylglycerophosphatase and protein-tyrosine phosphatase 1 (Ptpmt1, G3V7B6); CDP-diacylglycerol--glycerol-3-phosphate 3-phosphatidyltransferase (Pgs1, D4A5W8); Cardiolipin synthase (CMP-forming) (Crls1, Q5U2V5); Glycerol-3-phosphate dehydrogenase [NAD(+)] (Gpd1l, D3ZAP9); Glycerol-3-phosphate acyltransferase 2, mitochondrial (Gpat2, D3ZI76); 1-acylglycerol-3-phosphate O-acyltransferase 1

Metabolites:
CDP-DG(18:2(9Z,12Z)/18:2(9Z,12Z)); CDP-DG(22:5(7Z,10Z,13Z,16Z,19Z)/18:0); CL(18:2(9Z,12Z)/18:2(9Z,12Z)/22:5(7Z,10Z,13Z,16Z,19Z)/18:0); Coenzyme A; Cytidine monophosphate; Cytidine triphosphate; Dihydroxyacetone phosphate; Glycerol 3-phosphate; Hydrogen Ion; LPA(18:2(9Z,12Z)/0:0); Linoleoyl-CoA; NAD; NADH; PA(18:2(9Z,12Z)/18:2(9Z,12Z)); PG(18:2(9Z,12Z)/18:2(9Z,12Z)); PGP(18:2(9Z,12Z)/18:2(9Z,12Z)); Phosphate; Pyrophosphate; Water

Steps:
1. NADH + Dihydroxyacetone phosphate + Hydrogen Ion => NAD + Glycerol 3-phosphate; catalysed by Glycerol-3-phosphate dehydrogenase [NAD(+)], cytoplasmic (Gpd1l)
2. Linoleoyl-CoA + Glycerol 3-phosphate => Coenzyme A + LPA(18:2(9Z,12Z)/0:0); catalysed by Glycerol-3-phosphate acyltransferase 2, mitochondrial (Gpat2)
3. Linoleoyl-CoA + LPA(18:2(9Z,12Z)/0:0) => Coenzyme A + PA(18:2(9Z,12Z)/18:2(9Z,12Z)); catalysed by 1-acylglycerol-3-phosphate O-acyltransferase 1
4. Transport: PA(18:2(9Z,12Z)/18:2(9Z,12Z)) [Mitochondrial Outer Membrane] => PA(18:2(9Z,12Z)/18:2(9Z,12Z)) [Mitochondrial Inner Membrane]
5. Cytidine triphosphate + PA(18:2(9Z,12Z)/18:2(9Z,12Z)) => CDP-DG(18:2(9Z,12Z)/18:2(9Z,12Z)) + Pyrophosphate; catalysed by Phosphatidate cytidylyltransferase (Cds2); EC 2.7.7.41
6. CDP-DG(18:2(9Z,12Z)/18:2(9Z,12Z)) + Glycerol 3-phosphate => Cytidine monophosphate + PGP(18:2(9Z,12Z)/18:2(9Z,12Z)); catalysed by CDP-diacylglycerol--glycerol-3-phosphate 3-phosphatidyltransferase (Pgs1); EC 2.7.8.5
7. Water + PGP(18:2(9Z,12Z)/18:2(9Z,12Z)) => Phosphate + PG(18:2(9Z,12Z)/18:2(9Z,12Z)); catalysed by Phosphatidylglycerophosphatase and protein-tyrosine phosphatase 1 (Ptpmt1)
8. CDP-DG(22:5(7Z,10Z,13Z,16Z,19Z)/18:0) + PG(18:2(9Z,12Z)/18:2(9Z,12Z)) => Cytidine monophosphate + CL(18:2(9Z,12Z)/18:2(9Z,12Z)/22:5(7Z,10Z,13Z,16Z,19Z)/18:0); catalysed by Cardiolipin synthase (CMP-forming) (Crls1)

Linked pathways:
Glycolysis via Dihydroxyacetone phosphate